A KEGG organism pathway
Organism: Acinetobacter sp. C32I
The steps and any description are KEGG's general ones. This genome's genes are matched to them by orthology.
Only part of this genome's gene assignments is listed here.

[Reactions]
L-Aspartate => 4-Phospho-L-aspartate. ATP + L-Aspartate <=> ADP + 4-Phospho-L-aspartate (R00480, EC 2.7.2.4). Catalysed by aspartate kinase: NDN13_07715.
Sulfate => Adenylyl sulfate. ATP + Sulfate <=> Diphosphate + Adenylyl sulfate (R00529, EC 2.7.7.4). Catalysed by sulfate adenylyltransferase subunit 2: cysD (NDN13_00455).
(2S,4S)-4-Hydroxy-2,3,4,5-tetrahydrodipicolinate => 2,3,4,5-Tetrahydrodipicolinate. 2,3,4,5-Tetrahydrodipicolinate + NAD+ + H2O <=> (2S,4S)-4-Hydroxy-2,3,4,5-tetrahydrodipicolinate + NADH + H+ (R04198, EC 1.17.1.8). Catalysed by 4-hydroxy-tetrahydrodipicolinate reductase: dapB (NDN13_14175).
(2S,4S)-4-Hydroxy-2,3,4,5-tetrahydrodipicolinate => 2,3,4,5-Tetrahydrodipicolinate. 2,3,4,5-Tetrahydrodipicolinate + NADP+ + H2O <=> (2S,4S)-4-Hydroxy-2,3,4,5-tetrahydrodipicolinate + NADPH + H+ (R04199, EC 1.17.1.8). Catalysed by 4-hydroxy-tetrahydrodipicolinate reductase: dapB.

The pathway described above: Monobactam biosynthesis - Acinetobacter sp. C32I
KEGG pathway accx00261
Class: Metabolism > Biosynthesis of other secondary metabolites
